Threonine and Lysine Metabolism in an organism or community that the file does not name
Subsystem of C3R17 (sirno/niche_expansion_data), a genome-scale metabolic model of an organism or community that the file does not name. It holds 13 reactions and 14 genes.
The model file names no subsystems; reactions are grouped by the subsystem or pathway that their identifiers have in BiGG, VMH, KEGG or MetaCyc, so a group may be only a fragment of its pathway.

- L-Aspartate + ATP ⇌ 4-Phospho-L-aspartate + ADP in the cytosol. Aspartate kinase (EC 2.7.2.4), encoded by SEED_fig_6666666_289152_peg_1584 or SEED_fig_6666666_289152_peg_2986.
- L-Aspartate 4-semialdehyde + NADP+ + Phosphate ⇌ 4-Phospho-L-aspartate + H+ + NADPH in the cytosol. Aspartate-semialdehyde dehydrogenase (EC 1.2.1.11), encoded by SEED_fig_6666666_289152_peg_1402.
- L-Allo-threonine + NADP+ ⇌ L-2-Amino-3-oxobutanoate + H+ + NADPH in the cytosol. L-allo-threonine dehydrogenase (EC 1.1.1.381), encoded by SEED_fig_6666666_289152_peg_1432.
- L-Homoserine + NADP+ ⇌ L-Aspartate 4-semialdehyde + H+ + NADPH in the cytosol. Homoserine dehydrogenase (NADPH) (EC 1.1.1.3), encoded by SEED_fig_6666666_289152_peg_2986.
- L-Aspartate 4-semialdehyde + Pyruvate → 2,3-Dihydrodipicolinate + H+ + 2 H2O in the cytosol. Dihydrodipicolinate synthase, encoded by SEED_fig_6666666_289152_peg_2174.
- 2,3-Dihydrodipicolinate + H+ + NADPH → NADP+ + 2,3,4,5-Tetrahydrodipicolinate in the cytosol. Dihydrodipicolinate reductase (NADPH) (EC 1.3.1.26), encoded by SEED_fig_6666666_289152_peg_3357.
- H2O + Succinyl-CoA + 2,3,4,5-Tetrahydrodipicolinate → CoA + N-Succinyl-2-L-amino-6-oxoheptanedioate in the cytosol. Tetrahydrodipicolinate succinylase (EC 2.3.1.117), encoded by SEED_fig_6666666_289152_peg_4049.
- 2-Oxoglutarate + N-Succinyl-LL-2,6-diaminoheptanedioate ⇌ L-Glutamate + N-Succinyl-2-L-amino-6-oxoheptanedioate in the cytosol. Succinyldiaminopimelate transaminase (EC 2.6.1.17), encoded by SEED_fig_6666666_289152_peg_3687.
- ATP + L-Homoserine → ADP + H+ + O-Phospho-L-homoserine in the cytosol. Homoserine kinase (EC 2.7.1.39), encoded by SEED_fig_6666666_289152_peg_2985.
- H2O + O-Phospho-L-homoserine → Phosphate + L-Threonine in the cytosol. Threonine synthase (EC 4.2.3.1), encoded by SEED_fig_6666666_289152_peg_1322 or SEED_fig_6666666_289152_peg_2984.
- H2O + N-Succinyl-LL-2,6-diaminoheptanedioate → LL-2,6-Diaminoheptanedioate + Succinate in the cytosol. Succinyl-diaminopimelate desuccinylase (EC 3.5.1.18), encoded by SEED_fig_6666666_289152_peg_1683.
- LL-2,6-Diaminoheptanedioate ⇌ Meso-2,6-Diaminoheptanedioate in the cytosol. Diaminopimelate epimerase (EC 5.1.1.7), encoded by SEED_fig_6666666_289152_peg_2152.
- Meso-2,6-Diaminoheptanedioate + H+ → CO2 + L-Lysine in the cytosol. Diaminopimelate decarboxylase (EC 4.1.1.20), encoded by SEED_fig_6666666_289152_peg_3801.